filtered-Reactions.tbl (DriesClose/Validation-PaRMMoSaHN): purine deoxyribonucleosides salvage
Organism: an organism or community that the file does not name
13 reactions and 1 gene.

1. ATP:2'-deoxy-5-hydroxymethylcytidine-5'-diphosphate phosphotransferase (rxn00107_c0), EC 2.7.4.6
   ATP + 2'-Deoxy-5-hydroxymethylcytidine-5'-diphosphate <-> ADP + 2'-Deoxy-5-hydroxymethylcytidine-5'-triphosphate  (cytosol)
   Genes: NOEMGP_16245

2. ATP:UDP phosphotransferase (rxn00117_c0), EC 2.7.4.6
   ATP + UDP <-> ADP + UTP  (cytosol)
   Genes: NOEMGP_16245

3. ATP:GDP phosphotransferase (rxn00237_c0), EC 2.7.4.6
   ATP + GDP <-> ADP + GTP  (cytosol)
   Genes: NOEMGP_16245

4. ATP:nucleoside-diphosphate phosphotransferase (rxn00238_c0), EC 2.7.4.6
   ATP + NDP <-> ADP + NTP  (cytosol)
   Genes: NOEMGP_16245

5. ATP:CDP phosphotransferase (rxn00409_c0), EC 2.7.4.6
   ATP + CDP <-> ADP + CTP  (cytosol)
   Genes: NOEMGP_16245

6. ATP:IDP phosphotransferase (rxn00515_c0), EC 2.7.4.6
   ATP + IDP <-> ADP + ITP  (cytosol)
   Genes: NOEMGP_16245

7. ATP:dAMP phosphotransferase (rxn01127_c0), EC 2.7.4.3
   H+ + ATP + dAMP <-> ADP + dADP  (cytosol)
   Genes: NOEMGP_16245

8. ATP:dADP phosphotransferase (rxn00839_c0), EC 2.7.4.6
   ATP + dADP <-> ADP + dATP  (cytosol)
   Genes: NOEMGP_16245

9. ATP:dGDP phosphotransferase (rxn01353_c0), EC 2.7.4.6
   ATP + dGDP <-> ADP + dGTP  (cytosol)
   Genes: NOEMGP_16245

10. ATP:dTDP phosphotransferase (rxn01512_c0), EC 2.7.4.6
   ATP + dTDP <-> ADP + TTP  (cytosol)
   Genes: NOEMGP_16245

11. ATP:dCDP phosphotransferase (rxn01673_c0), EC 2.7.4.6
   ATP + dCDP <-> ADP + dCTP  (cytosol)
   Genes: NOEMGP_16245

12. ATP:dUDP phosphotransferase (rxn01678_c0), EC 2.7.4.6
   ATP + dUDP <-> ADP + dUTP  (cytosol)
   Genes: NOEMGP_16245

13. ATP:dIDP phosphotransferase (rxn02517_c0), EC 2.7.4.6
   ATP + dIDP <-> ADP + dITP  (cytosol)
   Genes: NOEMGP_16245